Valine, leucine, and isoleucine metabolism in Streptococcus agalactiae str Gottschalk 999B
Subsystem of AGORA2 Streptococcus agalactiae str Gottschalk 999B, a genome-scale metabolic model of Streptococcus agalactiae str Gottschalk 999B, version 2.01. It holds 12 reactions and 6 genes.

- H+ + 2 Pyruvate -> (S)-2-Acetolactate + CO2 in the cytosol. acetolactate synthase (EC 2.2.1.6), encoded by alsS.
- H+ + Pyruvate + Thiamine diphosphate -> CO2 + Hydroxy ethyl Thiamin diphosphate in the cytosol. pyruvatethiamin diphosphate acetaldehydetransferase (EC 2.2.1.6), encoded by SAG0216_RS118730 or alsS.
- 3-hydroxy-2-methylpropanoate + NAD+ -> 2-methyl-3-oxopropanoate + H+ + NADH in the cytosol. 3 hydroxyisobutyrate dehydrogenase (EC 1.1.1.31), encoded by SAG0216_RS114855.
- 2-Oxoglutarate + L-isoleucine <-> 3-methyl-2-oxopentanoate + L-glutamate in the cytosol. Isoleucine Transaminase (EC 2.6.1.42), encoded by 1105242.3.1100_18.peg.
- 3-methyl-2-oxopentanoate + CoA + NAD+ -> 2-methylbutanoyl-CoA(4-) + CO2 + NADH in the cytosol. 2-oxoisovalerate dehydrogenase (acylating; 3-methyl-2-oxopentanoate) (EC 1.2.1.25), no gene assigned.
- 2-Oxoglutarate + L-leucine <-> 4-methyl-2-oxopentanoate + L-glutamate in the cytosol. Leucine Transaminase (EC 2.6.1.42, 2.6.1.6, 2.6.1.67), encoded by 1105242.3.1100_18.peg.
- 4-methyl-2-oxopentanoate + CoA + NAD+ <-> CO2 + Isovaleryl-CoA + NADH in the cytosol. 2-oxoisovalerate dehydrogenase (acylating; 4-methyl-2-oxopentaoate) (EC 1.2.1.25), no gene assigned.
- 2-Oxoglutarate + L-valine <-> 3-methyl-2-oxobutanoate + L-glutamate in the cytosol. Valine Transaminase (EC 2.6.1.42, 2.6.1.6), encoded by 1105242.3.1100_18.peg.
- (S)-2-Aceto-2-hydroxybutanoate + H+ + NADPH <-> (R)-2,3-Dihydroxy-3-methylpentanoate + NADP+ in the cytosol. ketol-acid reductoisomerase (2-Acetolactate) (EC 1.1.1.86), no gene assigned.
- (R)-2,3-Dihydroxy-3-methylpentanoate -> 3-methyl-2-oxopentanoate + H2O in the cytosol. Dihydroxy-acid dehydratase (2,3-dihydroxy-3-methylpentanoate) (EC 4.2.1.9), no gene assigned.
- 2-methylacetoacetyl-CoA(4-) + CoA -> Acetyl-CoA + Propanoyl-CoA in the cytosol. 2-Methylacetyl-CoA thiolase (EC 2.3.1.16), encoded by SAG0216_RS121285.
- L-erythro-3-Methylmalyl-CoA <-> H2O + H+ + Mesaconyl-CoA in the cytosol. (2R,3S)-2-methylmalyl-CoA hydro-lyase (2-methylfumaryl-CoA-forming), encoded by WP_000667365.1.

Genes: alsS, SAG0216_RS118730, SAG0216_RS114855, 1105242.3.1100_18.peg, SAG0216_RS121285, WP_000667365.1